One subsystem of SRR9221959.asm1 (Gibbons-Lab/2021_microbiome_course_data), a genome-scale metabolic model of an organism or community that the file does not name: 13 reactions and 1 gene.
The model file names no subsystems; reactions are grouped by the subsystem or pathway that their identifiers have in BiGG, VMH, KEGG or MetaCyc, so a group may be only a fragment of its pathway.

- L alaninylhistidine + H2O → L-Alanine + L-Histidine in the cytosol. Aminopeptidase  Ala His, encoded by k79_50_41.
- L alaninylleucine + H2O → L-Alanine + L-Leucine in the cytosol. Aminopeptidase  Ala Leu, encoded by k79_50_41.
- H2O + Leucylleucine ⇌ 2 L-Leucine in the cytosol. Hydrolysis of Leucylleucine in the small intestine for cellular uptake (EC 3.4.13), encoded by k79_50_41. MetaNetX MNXR101050.
- L alaninylthreonine + H2O → L-Alanine + L-Threonine in the cytosol. Aminopeptidase  Ala Thr, encoded by k79_50_41.
- L alaninyltryptophan + H2O → L-Alanine + L-Tryptophan in the cytosol. Aminopeptidase  Ala Trp, encoded by k79_50_41.
- L glycinylglutamine + H2O → L-Glutamine + Glycine in the cytosol. Aminopeptidase  Gly Gln, encoded by k79_50_41.
- L glycinylglutamate + H2O → L-Glutamate + Glycine in the cytosol. Aminopeptidase  Gly Glu, encoded by k79_50_41.
- L Glycinylmethionine + H2O → Glycine + L-Methionine in the cytosol. Aminopeptidase  Gly Met, encoded by k79_50_41.
- L glycinylserine + H2O → Glycine + L-Serine in the cytosol. Aminopeptidase  Gly Ser, encoded by k79_50_41.
- H2O + L histidinylglycine → Glycine + L-Histidine in the cytosol. Aminopeptidase  His Gly, encoded by k79_50_41.
- H2O + L histidinylhistidine → 2 L-Histidine in the cytosol. Aminopeptidase  His His, encoded by k79_50_41.
- Glycylglycine + H2O → 2 Glycine in the cytosol. Hydrolysis of glycylycine for uptake, encoded by k79_50_41. MetaNetX MNXR100345.
- Glycylphenylalanine + H2O → Glycine + L-Phenylalanine in the cytosol. Hydrolysis of glycylphenylalanine (EC 3.4.11.2), encoded by k79_50_41. MetaNetX MNXR143145.

Subsystem: Alternate Carbon and Nitrogen source, Dipeptide Metabolism